Citric Acid Cycle in an organism or community that the file does not name
Subsystem of SRR9275397.asm1 (Gibbons-Lab/2021_microbiome_course_data), a genome-scale metabolic model of an organism or community that the file does not name. It holds 15 reactions and 15 genes.
The model file names no subsystems; reactions are grouped by the subsystem or pathway that their identifiers have in BiGG, VMH, KEGG or MetaCyc, so a group may be only a fragment of its pathway.

- FADH2 + Fumarate → FAD + Succinate in the cytosol. FRD (EC 1.3.5.1), encoded by k141_78_62. Rhea 30343, 30344; KEGG R00408; MetaNetX MNXR99636.
- ATP + CoA + Succinate ⇌ ADP + Phosphate + Succinyl-CoA in the cytosol. Succinyl-CoA synthetase (ADP-forming) (EC 6.2.1.5), encoded by k141_78_15. Rhea 17661, 17662; KEGG R00405; MetaNetX MNXR104635.
- Fumarate + Menaquinol 8 → Menaquinone 8 + Succinate in the cytosol. Fumarate reductase, encoded by k141_78_62. Rhea 29215, 29216; MetaNetX MNXR99637.
- 2-Demethylmenaquinol 8 + Fumarate → 2-Demethylmenaquinone 8 + Succinate in the cytosol. Fumarate reductase (EC 1.3.99.1), encoded by k141_78_62. MetaNetX MNXR99639.
- Fumarate + H2O ⇌ L-Malate in the cytosol. Fumarase (EC 4.2.1.2), encoded by k141_108_36 or k141_134_178. Rhea 12460, 12461; KEGG R01082; MetaNetX MNXR99705.
- L-Malate + NAD+ ⇌ H+ + NADH + Oxaloacetate in the cytosol. Malate dehydrogenase (EC 1.1.1.299, 1.1.1.37), encoded by k141_46_30. Rhea 21432, 21433; KEGG R00342; MetaNetX MNXR101439.
- Acetyl-CoA + H2O + Oxaloacetate → Citrate + CoA + H+ in the cytosol. Citrate synthase (EC 2.3.3.1, 2.3.3.16, 2.3.3.3), encoded by k141_134_278. Rhea 16845, 16846; KEGG R00351; MetaNetX MNXR96920.
- Citrate ⇌ Isocitrate in the cytosol. Aconitate hydratase (EC 4.2.1.3), encoded by k141_134_276 or (k141_77_2 and k141_77_3). Rhea 10336, 10337; KEGG R01324; MetaNetX MNXR95384.
- Cis-Aconitate + H2O ⇌ Isocitrate in the cytosol. Aconitase (half-reaction B, Isocitrate hydro-lyase) (EC 4.2.1.3), encoded by k141_134_276. Rhea 22144, 22145; KEGG R01900; MetaNetX MNXR95387.
- Isocitrate + NADP+ ⇌ 2-Oxoglutarate + CO2 + NADPH in the cytosol. Isocitrate dehydrogenase (NADP) (EC 1.1.1.42), encoded by k141_134_277. Rhea 19629, 19630; KEGG R00267; MetaNetX MNXR100781.
- 2-Oxoglutarate + CoA + NAD+ → CO2 + NADH + Succinyl-CoA in the cytosol. 2-Oxogluterate dehydrogenase (EC 1.2.1.52, 1.2.4.2, 1.8.1.4, 2.3.1.61), encoded by k141_78_67. Rhea 27786, 27787; KEGG R08549; MetaNetX MNXR95655.
- 2-Oxoglutarate + CoA + 2 Oxidized ferredoxin → CO2 + 2 Reduced ferredoxin + H+ + Succinyl-CoA in the cytosol. MNXR84838, encoded by k141_78_193 and k141_78_194.
- 2-Oxoglutarate + H+ → CO2 + Succinic semialdehyde in the cytosol. 2 oxoglutarate decarboxylase (EC 4.1.1.71), encoded by k141_69_128. Rhea 10524, 10525; KEGG R00272; MetaNetX MNXR102243.
- Citrate ⇌ Cis-Aconitate + H2O in the cytosol. Aconitase (half-reaction A, Citrate hydro-lyase) (EC 4.2.1.3), encoded by k141_134_276. Rhea 10228, 10229; KEGG R01325; MetaNetX MNXR95386.
- FADH2 + Fumarate → FAD + Succinate in the cytosol. Succinate dehydrogenase (EC 1.3.5.1), encoded by k141_35_57 or k141_78_62. Rhea 30343, 30344; KEGG R00408; MetaNetX MNXR99636.